iAPECO1_1312 (pascalaldo/bigg_models_data): Glycine and Serine Metabolism
Organism: an organism or community that the file does not name
14 reactions and 14 genes.

1. D-serine dehydrogenase (DSERDHr)
   D-Serine + NADP+ ⇌ 2-Aminomalonate semialdehyde + H+ + NADPH  (cytosol)
   Genes: APECO1_6592

2. L-serine dehydrogenase (LSERDHr), EC 1.1.1.276
   NADP+ + L-Serine ⇌ 2-Aminomalonate semialdehyde + H+ + NADPH  (cytosol)
   Genes: APECO1_6592

3. glycerate kinase (GLYCK2), EC 2.7.1.165, 2.7.1.31
   (R)-Glycerate + ATP → D-Glycerate 2-phosphate + H+ + ADP  (cytosol)
   Genes: APECO1_3303

4. N-methyltryptophan oxidase (MTRPOX), EC 1.5.3.2
   H2O + O2 + N-Methyltryptophan → Hydrogen peroxide + Formaldehyde + L-Tryptophan  (cytosol)
   Genes: APECO1_141

5. phosphoglycerate dehydrogenase (PGCD), EC 1.1.1.95
   NAD+ + 3-Phospho-D-glycerate → 3-Phosphohydroxypyruvate + H+ + NADH  (cytosol)
   Genes: APECO1_3616

6. phosphoserine transaminase (PSERT), EC 2.6.1.52
   3-Phosphohydroxypyruvate + L-Glutamate → O-Phospho-L-serine + 2-Oxoglutarate  (cytosol)
   Genes: APECO1_19

7. phosphoserine phosphatase (L-serine) (PSP_L), EC 3.1.3.3
   O-Phospho-L-serine + H2O → Phosphate + L-Serine  (cytosol)
   Genes: APECO1_1993

8. glycine hydroxymethyltransferase, reversible (GHMT2r), EC 2.1.2.1
   5,6,7,8-Tetrahydrofolate + L-Serine ⇌ Glycine + H2O + 5,10-Methylenetetrahydrofolate  (cytosol)
   Genes: APECO1_3980

9. glycine C-acetyltransferase (GLYAT), EC 2.3.1.29, 2.3.1.37
   Acetyl-CoA + Glycine ⇌ L-2-Amino-3-oxobutanoate + CoA  (cytosol)
   Genes: APECO1_2838

10. L-serine deaminase (SERD_L), EC 4.3.1.15, 4.3.1.17, 4.3.1.19
   L-Serine → Pyruvate + Ammonium  (cytosol)
   Genes: APECO1_3312 or APECO1_871 or APECO1_871 or APECO1_2752

11. phospho-L-serine phosphatase (periplasmic) (PSP_Lpp), EC 3.1.3.3
   H2O + O-Phospho-L-serine → Phosphate + L-Serine  (periplasm)
   Genes: APECO1_2401

12. sarcosine oxidase (SARCOX), EC 1.5.3.1
   Sarcosine + O2 + H2O → Hydrogen peroxide + Glycine + Formaldehyde  (cytosol)
   Genes: APECO1_141

13. D-serine deaminase (SERD_D), EC 4.3.1.18
   D-Serine → Pyruvate + Ammonium  (cytosol)
   Genes: APECO1_4170

14. L-threonine dehydrogenase (THRD), EC 1.1.1.103
   NAD+ + L-Threonine → L-2-Amino-3-oxobutanoate + H+ + NADH  (cytosol)
   Genes: APECO1_2839

Genes: APECO1_6592, APECO1_3980, APECO1_2838, APECO1_3303, APECO1_141, APECO1_3616, APECO1_19, APECO1_1993, APECO1_2401, APECO1_4170, APECO1_3312, APECO1_871, APECO1_2752, APECO1_2839